Arginine and proline metabolism in Rhodanobacter denitrificans
Subsystem of KBase model GCF_000230695.2, a genome-scale metabolic model of Rhodanobacter denitrificans. It holds 22 reactions and 23 genes.
The model file names no subsystems; reactions are grouped by the subsystem or pathway that their identifiers have in BiGG, VMH, KEGG or MetaCyc, so a group may be only a fragment of its pathway.

1. Proline dehydrogenase (rxn09188_c0), EC 1.5.99.8
   FAD + L-Proline ⇌ FADH2 + 1-Pyrroline-5-carboxylate  (cytosol)
   Genes: R2APBS1_RS01300

2. L-Proline:NADP+ 5-oxidoreductase (rxn00931_c0), EC 1.5.1.2
   NADP + L-Proline ⇌ NADPH + 2 H+ + 1-Pyrroline-5-carboxylate  (cytosol)
   Genes: R2APBS1_RS04130

3. L-Proline:NAD+ 5-oxidoreductase (rxn00929_c0), EC 1.5.1.2
   NAD + L-Proline ⇌ NADH + 2 H+ + 1-Pyrroline-5-carboxylate  (cytosol)
   Genes: R2APBS1_RS04130

4. N2-Acetyl-L-ornithine:2-oxoglutarate aminotransferase (rxn01637_c0), EC 2.6.1.11
   2-Oxoglutarate + N-Acetylornithine ⇌ L-Glutamate + 2-Acetamido-5-oxopentanoate  (cytosol)
   Genes: R2APBS1_RS03870 and R2APBS1_RS01840 and R2APBS1_RS05190

5. ATP:L-glutamate 5-phosphotransferase (rxn00179_c0), EC 2.7.2.11
   ATP + L-Glutamate ⇌ ADP + L-Glutamyl 5-phosphate  (cytosol)
   Genes: R2APBS1_RS05935

6. L-glutamate-5-semialdehyde:NADP+ 5-oxidoreductase (phosphorylating) (rxn02373_c0), EC 1.2.1.41
   NADPH + H+ + L-Glutamyl 5-phosphate → NADP + Phosphate + L-Glutamate5-semialdehyde  (cytosol)
   Genes: R2APBS1_RS05940

7. L-glutamate 5-semialdehyde dehydratase (spontaneous) (rxn02374_c0)
   L-Glutamate5-semialdehyde → H2O + H+ + 1-Pyrroline-5-carboxylate  (cytosol)

8. L-Glutamate 5-semialdehyde:NAD+ oxidoreductase (rxn00183_c0), EC 1.2.1.88, 1.5.1.12
   H2O + NAD + L-Glutamate5-semialdehyde → NADH + L-Glutamate + 2 H+  (cytosol)
   Genes: R2APBS1_RS10710 and R2APBS1_RS03885 and R2APBS1_RS01300

9. Acetyl-CoA:L-glutamate N-acetyltransferase (rxn00192_c0), EC 2.3.1.1
   Acetyl-CoA + L-Glutamate → CoA + H+ + N-Acetyl-L-glutamate  (cytosol)
   Genes: R2APBS1_RS17415

10. ATP:N-acetyl-L-glutamate 5-phosphotransferase (rxn01917_c0), EC 2.7.2.8
   ATP + N-Acetyl-L-glutamate ⇌ ADP + n-acetylglutamyl-phosphate  (cytosol)
   Genes: R2APBS1_RS05920

11. N-acetyl-L-glutamate-5-semialdehyde:NADP+ 5-oxidoreductase (phosphrylating) (rxn02465_c0), EC 1.2.1.38
   NADPH + H+ + n-acetylglutamyl-phosphate → NADP + Phosphate + 2-Acetamido-5-oxopentanoate  (cytosol)
   Genes: R2APBS1_RS05925

12. L-arginine carboxy-lyase (agmatine-forming) (rxn00405_c0), EC 4.1.1.19
   L-Arginine + H+ → CO2 + Agmatine  (cytosol)
   Genes: R2APBS1_RS18760

13. Agmatine iminohydrolase (rxn01029_c0), EC 3.5.3.12
   H2O + Agmatine → NH3 + N-Carbamoylputrescine  (cytosol)
   Genes: R2APBS1_RS08035

14. L-Arginine amidinohydrolase (rxn00394_c0), EC 3.5.3.1
   H2O + L-Arginine → Ornithine + Urea  (cytosol)
   Genes: R2APBS1_RS12395 and R2APBS1_RS02515

15. N2-Acetyl-L-ornithine amidohydrolase (rxn00469_c0), EC 3.5.1.14, 3.5.1.16
   H2O + N-Acetylornithine ⇌ Acetate + Ornithine  (cytosol)
   Genes: R2APBS1_RS03905 and R2APBS1_RS03020 and R2APBS1_RS05915

16. Carbamoyl-phosphate:L-ornithine carbamoyltransferase (rxn01019_c0), EC 2.1.3.3
   Ornithine + Carbamoylphosphate → Phosphate + H+ + Citrulline  (cytosol)

17. L-ornithine carboxy-lyase (putrescine-forming) (rxn00470_c0), EC 4.1.1.17
   Ornithine + H+ → CO2 + Putrescine  (cytosol)

18. carbamoyl-phosphate:N2-acetyl-L-ornithine carbamoyltransferase (rxn05012_c0), EC 2.1.3.9
   Carbamoylphosphate + N-Acetylornithine → Phosphate + H+ + N-Acetyl-L-citrulline  (cytosol)
   Genes: R2APBS1_RS05895

19. 4-Aminobutyraldehyde:NAD+ oxidoreductase (rxn01459_c0), EC 1.2.1.3
   H2O + NADP + 4-Aminobutanal → NADPH + 2 H+ + GABA  (cytosol)
   Genes: R2APBS1_RS01295 and R2APBS1_RS00470

20. L-Proline,2-oxoglutarate:oxygen oxidoreductase (4-hydroxylating) (rxn00932_c0), EC 1.14.11.2, 1.14.11.57
   O2 + 2-Oxoglutarate + L-Proline → CO2 + Succinate + trans-4-Hydroxy-L-proline  (cytosol)
   Genes: R2APBS1_RS01780

21. trans-4-Hydroxy-L-proline:(acceptor) oxidoreductase (rxn02359_c0), EC 1.5.-.-
   FAD + trans-4-Hydroxy-L-proline ⇌ FADH2 + 3-Hydroxy-L-1-pyrroline-5-carboxylate  (cytosol)
   Genes: R2APBS1_RS01300

22. 4-aminobutanal:NAD+ 1-oxidoreductase (rxn01851_c0), EC 1.2.1.-, 1.2.1.19, 1.2.1.3
   H2O + NAD + 4-Aminobutanal → NADH + 2 H+ + GABA  (cytosol)
   Genes: R2APBS1_RS01295 and R2APBS1_RS00470

Genes: R2APBS1_RS05935, R2APBS1_RS17415, R2APBS1_RS01300, R2APBS1_RS03870, R2APBS1_RS01840, R2APBS1_RS05190, R2APBS1_RS18760, R2APBS1_RS05920, R2APBS1_RS12395, R2APBS1_RS02515, R2APBS1_RS04130, R2APBS1_RS05895, R2APBS1_RS03905, R2APBS1_RS03020, R2APBS1_RS05915, R2APBS1_RS01295, R2APBS1_RS00470, R2APBS1_RS01780, R2APBS1_RS05940, R2APBS1_RS05925, R2APBS1_RS10710, R2APBS1_RS03885, R2APBS1_RS08035